Starch and sucrose metabolism in Bacillus subtilis subsp spizizenii str W23
Subsystem of AGORA2 Bacillus subtilis subsp spizizenii str W23, a genome-scale metabolic model of Bacillus subtilis subsp spizizenii str W23, version 2.01. It holds 23 reactions and 11 genes.

1. Alpha-Amylase, Extracellular (Strch1 -> Strch2) (AMY1e)
   8 H2O + starch, structure 1 (1,6-{7[1,4-Glc], 4[1,4-Glc]}) -> 8 D-glucose + starch, structure 2 (1,6-{2[1,4-Glc], [1,4-Glc]})  (extracellular space)

2. Oligo-1, 6-Glucosidase (Strch2 ->Strch3), Extracellular (O16G2e)
   H2O + starch, structure 2 (1,6-{2[1,4-Glc], [1,4-Glc]}) -> D-glucose + Maltose  (extracellular space)

3. Alpha-Amylase, Extracellular (Glygn2 -> Glygn4) (AMY2e)
   glycogen, structure 2 (glycogenin-1,6-{7[1,4-Glc], 4[1,4-Glc]}) + 8 H2O -> 8 D-glucose + glycogen, structure 4 (glycogenin-1,6-{2[1,4-Glc], [1,4-Glc]})  (extracellular space)

4. Oligo-1, 6-Glucosidase (Glygn4 -> Glygn5), Extracellular (O16G1e)
   glycogen, structure 4 (glycogenin-1,6-{2[1,4-Glc], [1,4-Glc]}) + H2O -> D-glucose + glycogen, structure 5 (glycogenin-2[1,4-Glc])  (extracellular space)

5. Glucoamylase, Extracellular (Glygn5 -> Malt) (GAMYe)
   glycogen, structure 5 (glycogenin-2[1,4-Glc]) + H2O -> Tyr-194 of apo-glycogenin protein (primer for glycogen synthesis) + Maltose  (extracellular space)

6. 1,4-beta-D-Glucan glucohydrolase (BGLA), EC 3.2.1.21
   cellobiose + H2O -> 2 D-glucose  (cytosol)
   Genes: BSUW23_RS03170 or BSUW23_RS19660 or BSUW23_RS01930

7. beta-glucosidase (methyl-alpha-D-glucoside) (MADGBG), EC 3.2.1.21
   H2O + alpha-Methyl-D-glucoside <-> D-glucose + methanol  (cytosol)
   Genes: BSUW23_RS19660 or BSUW23_RS03170 or BSUW23_RS01930

8. beta-glucosidase (MBDGBG), EC 3.2.1.21
   H2O + beta-Methylglucoside <-> D-glucose + methanol  (cytosol)
   Genes: BSUW23_RS03170 or BSUW23_RS19660 or BSUW23_RS01930

9. Maltodextrin glucosidase (dextrin) (DEXTRINASE), EC 3.2.1.20
   Dextrin + 5 H2O -> 6 D-glucose  (cytosol)
   Genes: BSUW23_RS01620

10. beta-fructofuranosidase (FFSD), EC 3.2.1.26
   H2O + Sucrose 6-phosphate -> D-Fructose + D-Glucose 6-phosphate  (cytosol)

11. glycogen synthase (ADPGlc) (GLCS1), EC 2.4.1.21
   ADP alpha-D-glucoside(2-) -> ADP + Glycogen + H+  (cytosol)
   Genes: BSUW23_RS15195

12. glycogen phosphorylase (GLCP)
   Glycogen + phosphate -> D-Glucose 1-phosphate  (cytosol)
   Genes: BSUW23_RS15190

13. Glucose-1-phosphate cytidylyltransferase (EC 2.7.7.33) (G1PCT)
   CTP + D-Glucose 1-phosphate + H+ <-> CDPglucose + Diphosphate  (cytosol)
   Genes: BSUW23_RS03910

14. Isomaltose 6-alpha-D-glucanohydrolase (ISOMALT), EC 3.2.1.10
   H2O + Isomaltose, Brachiose -> 2 D-glucose  (cytosol)
   Genes: BSUW23_RS01620

15. maltose-6-phosphate hydrolase (MALT6PH), EC 3.2.1.122
   H2O + Maltose 6-phosphate -> D-Glucose 6-phosphate + D-glucose  (cytosol)
   Genes: BSUW23_RS04350

16. Maltodextrin glucosidase (maltoheptaose) (MLTG5), EC 3.2.1.1
   H2O + maltoheptaose -> D-glucose + Maltohexaose  (cytosol)
   Genes: BSUW23_RS01620

17. Maltodextrin glucosidase (maltohexaose) (MLTG4), EC 3.2.1.1
   H2O + Maltohexaose -> D-glucose + maltopentaose  (cytosol)
   Genes: BSUW23_RS01620

18. Maltodextrin glucosidase (maltopentaose) (MLTG3), EC 3.2.1.1
   H2O + maltopentaose -> D-glucose + Maltotetraose  (cytosol)
   Genes: BSUW23_RS01620

19. Maltodextrin glucosidase (maltotetraose) (MLTG2), EC 3.2.1.1
   H2O + Maltotetraose -> D-glucose + maltotriose  (cytosol)
   Genes: BSUW23_RS01620

20. Maltodextrin Glucosidase (Maltotriose) (MLTG1), EC 3.2.1.20
   H2O + maltotriose -> D-glucose + Maltose  (cytosol)
   Genes: BSUW23_RS01620

21. Alpha-Glucosidase (MALT), EC 3.2.1.20
   H2O + Maltose -> 2 D-glucose  (cytosol)
   Genes: BSUW23_RS01620 or BSUW23_RS15505

22. maltose O-acetyltransferase (MALTATr), EC 2.3.1.79
   Acetyl-CoA + Maltose <-> Acetyl-maltose + CoA  (cytosol)
   Genes: BSUW23_RS20585

23. trehalose-6-phosphate hydrolase (TRE6PH), EC 3.2.1.93
   H2O + alpha,alpha-Trehalose 6-phosphate -> D-Glucose 6-phosphate + D-glucose  (cytosol)
   Genes: BSUW23_RS04155